Pathway: Homologous recombination - Rickettsia rickettsii Sheila Smith
KEGG pathway rri03440
Organism: Rickettsia rickettsii Sheila Smith (Prokaryotes > Bacteria > Alphaproteobacteria > Rickettsia)
Genes are placed on KEGG's reference pathway by orthology. The organism may not use every step.
Class: Genetic Information Processing > Replication and repair

Genes
  A1G_03945: single-stranded-DNA-specific exonuclease RecJ [K07462; EC 3.1.-.-]
  A1G_07120: single-strand DNA-binding protein [K03111]
  A1G_00205: recombination protein F [K03629]
  recO (A1G_04575): DNA repair protein RecO [K03584]
  recR (A1G_03430): recombination protein RecR [K06187]
  recA (A1G_06490): recombinase A [K03553]
  ruvA (A1G_03010): Holliday junction DNA helicase motor protein [K03550]
  ruvB (A1G_03025): Holliday junction DNA helicase B [K03551; EC 5.6.2.4]
  ruvC (A1G_00915): Holliday junction resolvase [K01159; EC 3.1.21.10]
  A1G_04975: ATP-dependent DNA helicase RecG [K03655; EC 5.6.2.4]
  dnaE (A1G_06640): DNA polymerase III subunit alpha [K02337; EC 2.7.7.7]
  A1G_03290: DNA polymerase III subunit beta [K02338; EC 2.7.7.7]
  A1G_07305: DNA polymerase III subunits gamma and tau [K02343; EC 2.7.7.7]
  holA (A1G_01360): DNA polymerase III subunit delta [K02340; EC 2.7.7.7]
  A1G_01210: DNA polymerase III subunit delta' [K02341; EC 2.7.7.7]
  A1G_06165: DNA polymerase III subunit epsilon [K02342; EC 2.7.7.7]
  A1G_07390: DNA polymerase III subunit chi [K02339; EC 2.7.7.7]
  A1G_04510: primosome assembly protein PriA [K04066; EC 5.6.2.4]
